Cysteine Metabolism in an organism or community that the file does not name
Subsystem of LF_bin_15_pep (JianfengLiu1/Biohydrogen_GEMs_iMeta), a genome-scale metabolic model of an organism or community that the file does not name. It holds 5 reactions and 5 genes.
The model file names no subsystems; reactions are grouped by the subsystem or pathway that their identifiers have in BiGG, VMH, KEGG or MetaCyc, so a group may be only a fragment of its pathway.

reaction | equation | compartment | EC | gene rule | PMID
Alanyl aminopeptidase (cys-gly) | Cys Gly + H2O → L-Cysteine + Glycine | cytosol | 3.4.11.1, 3.4.11.2, 3.4.11.23, 3.4.13.-, 3.4.13.18 | LF_bin_15_GM001353 or LF_bin_15_GM001494 | -
Serine O-acetyltransferase | Acetyl-CoA + L-Serine ⇌ O-Acetyl-L-serine + CoA | cytosol | 2.3.1.30 | - | -
Cysteine synthase  Thiosulfate | O-Acetyl-L-serine + Reduced thioredoxin + Thiosulfate → Acetate + L-Cysteine + H+ + Sulfite + Oxidized thioredoxin | cytosol | 2.5.1.47, 2.5.1.49, 4.2.99.8 | LF_bin_15_GM001550 | -
Cysteine synthase | O-Acetyl-L-serine + Hydrogen sulfide → Acetate + L-Cysteine + H+ | cytosol | 2.5.1.47, 2.5.1.65 | LF_bin_15_GM000244 or LF_bin_15_GM000283 or LF_bin_15_GM001550 | -
Cysteine synthase | O-Acetyl-L-serine + Hydrogen sulfide → Acetate + L-Cysteine + H+ | cytosol | 2.5.1.47, 2.5.1.65 | LF_bin_15_GM001550 | -

Genes: LF_bin_15_GM001550, LF_bin_15_GM001353, LF_bin_15_GM001494, LF_bin_15_GM000244, LF_bin_15_GM000283